One subsystem of AGORA 1.03 Enterococcus sp. 7L76, a genome-scale metabolic model of Enterococcus sp. 7L76: 7 reactions and 7 genes.

1. isochorismate synthase, EC 5.4.4.2
   chorismate <=> Isochorismate  (cytosol)
   Genes: 657310.3.peg.1780

2. 2-succinyl-5-enolpyruvyl-6-hydroxy-3-cyclohexene-1-carboxylic-acid synthase
   2-Oxoglutarate + H+ + Isochorismate => 2-Succinyl-5-enolpyruvyl-6-hydroxy-3-cyclohexene-1-carboxylate + CO2  (cytosol)
   Genes: 657310.3.peg.1779

3. O-succinylbenzoate-CoA synthase, EC 4.2.1.113
   2-Succinyl-6-hydroxy-2,4-cyclohexadiene-1-carboxylate => H2O + o-Succinylbenzoate  (cytosol)
   Genes: 657310.3.peg.1777

4. o-succinylbenzoate-CoA ligase, EC 6.2.1.26
   ATP + CoA + o-Succinylbenzoate => AMP + Diphosphate + O-Succinylbenzoyl-CoA  (cytosol)
   Genes: 657310.3.peg.1781

5. naphthoate synthase, EC 4.1.3.36
   O-Succinylbenzoyl-CoA => CoA + 1,4-Dihydroxy-2-naphthoate  (cytosol)
   Genes: 657310.3.peg.1782

6. 1,4-dihydroxy-2-naphthoate octaprenyltransferase (EC 2.5.1.74)
   1,4-Dihydroxy-2-naphthoate + Phytyl diphosphate <=> CO2 + Demethylphylloquinone + H+ + Diphosphate  (cytosol)
   Genes: 657310.3.peg.2232 or 657310.3.peg.432

7. 1,4-dihydroxy-2-naphthoate octaprenyltransferase, EC 2.5.1.74
   1,4-Dihydroxy-2-naphthoate + H+ + all-trans-Octaprenyl diphosphate => 2-Demethylmenaquinol 8 + CO2 + Diphosphate  (cytosol)
   Genes: 657310.3.peg.2232 or 657310.3.peg.432

Genes: 657310.3.peg.2232, 657310.3.peg.432, 657310.3.peg.1780, 657310.3.peg.1782, 657310.3.peg.1779, 657310.3.peg.1781, 657310.3.peg.1777

Subsystem: Ubiquinone and other terpenoid-quinone biosynthesis